Methionine and cysteine metabolism in Escherichia coli 2 3916
Subsystem of AGORA2 Escherichia coli 2 3916, a genome-scale metabolic model of Escherichia coli 2 3916, version 2.01. It holds 29 reactions and 35 genes.

1. homoserine O-succinyltransferase, EC 2.3.1.46
   L-homoserine + Succinyl-CoA => Coenzyme A + O-Succinyl-L-homoserine  (cytosol)
   Genes: 869688.5.1647.peg

2. O-succinylhomoserine lyase reversible, EC 4.2.99.9
   L-cysteine + O-Succinyl-L-homoserine <=> L-cystathionine + proton + Succinate  (cytosol)
   Genes: EC23916_RS29940 or WP_001295694.1

3. cystathionine b-lyase, EC 4.4.1.8
   L-cystathionine + Water => L-homocysteine + Ammonium + Pyruvate  (cytosol)
   Genes: EC23916_RS05110

4. Adenosylhomocysteinase, EC 3.3.1.1
   S-Adenosyl-L-homocysteine + Water <=> Adenosine + L-homocysteine  (cytosol)
   Genes: WP_000891621.1

5. Cystathionine Beta-Synthase, EC 4.2.1.22
   L-homocysteine + L-serine => L-cystathionine + Water  (cytosol)
   Genes: 869688.5.2694_5.peg or 869688.5.2704_7.peg

6. Methionine Synthase, EC 2.1.1.13
   5-Methyltetrahydrofolate + L-homocysteine => proton + L-methionine + 5,6,7,8-Tetrahydrofolate  (cytosol)
   Genes: 869688.5.1655.peg

7. Methionine Adenosyltransferase, EC 2.5.1.6
   ATP + Water + L-methionine => S-Adenosyl-L-methionine + hydrogenphosphate + Diphosphate  (cytosol)
   Genes: EC23916_RS17645

8. Methyltransferase, EC 2.1.1.-
   5 Methyltetrahydropteroyltri L glutamate + S-Adenosyl-L-homocysteine + proton <=> S-Adenosyl-L-methionine + Tetrahydropteroyltri L glutamate  (cytosol)
   Genes: EC23916_RS29375

9. S-adenosyl-L-methionine:(S)-coclaurine-N-methyltransferase
   S-Adenosyl-L-methionine + (S)-Coclaurine <=> S-Adenosyl-L-homocysteine + proton + (S)-N-Methylcoclaurine  (cytosol)
   Genes: WP_001286597.1 or EC23916_RS10345

10. S-adenosylhomocysteine nucleosidase reversible, EC 3.2.2.9
   S-Adenosyl-L-homocysteine + Water <=> Adenine + S-Ribosyl-L-homocysteine  (cytosol)
   Genes: EC23916_RS06330 and EC23916_RS06330

11. S-ribosylhomocysteine cleavage enzyme, EC 4.4.1.21
   S-Ribosyl-L-homocysteine => 4,5-dihydroxy-2,3-pentanedione + L-homocysteine  (cytosol)
   Genes: EC23916_RS16265 or WP_001130211.1

12. 5 methyltetrahydropteroyltriglutamate homocysteine S methyltransferase, EC 2.1.1.14
   5 Methyltetrahydropteroyltri L glutamate + L-homocysteine => L-methionine + Tetrahydropteroyltri L glutamate  (cytosol)
   Genes: 869688.5.5645_18.peg

13. methionine g lyase, EC 4.4.1.11
   Water + L-methionine => 2-Oxobutanoate + Methanethiol + Ammonium  (cytosol)
   Genes: EC23916_RS00425

14. O-succinylhomoserine lyase (elimination), reversible, EC 4.2.99.9
   Water + O-Succinyl-L-homoserine <=> 2-Oxobutanoate + proton + Ammonium + Succinate  (cytosol)
   Genes: EC23916_RS29940 or WP_001295694.1

15. L-methionine methanethiol-lyase
   L-methionine <=> 2-Aminobut-2-enoate + Methanethiol  (cytosol)
   Genes: EC23916_RS00425

16. L-methionine-S-oxide reductase, reversible, EC 1.8.4.13, 1.8.4.14
   L-Methionine Sulfoxide + Reduced thioredoxin <=> Water + L-methionine + Oxidized thioredoxin  (cytosol)
   Genes: EC23916_RS09900

17. cysteine synthase (Thiosulfate), EC 2.5.1.47
   O-Acetyl-L-serine + Reduced thioredoxin + thiosulfate(2-) <=> Acetate + L-cysteine + proton + Sulfite + Oxidized thioredoxin  (cytosol)
   Genes: EC23916_RS14085

18. Cysteine Desulfhydrase, EC 4.4.1.1
   L-cysteine + Water => Hydrogen sulfide + Ammonium + Pyruvate  (cytosol)
   Genes: EC23916_RS05110

19. cysteine synthase, EC 2.5.1.47
   O-Acetyl-L-serine + Hydrogen sulfide => Acetate + L-cysteine + proton  (cytosol)
   Genes: 869688.5.2694_5.peg or 869688.5.2704_7.peg

20. O-Acetyl-L-homoserine succinate-lyase (adding cysteine), EC 2.5.1.48
   O-Acetyl-L-homoserine + L-cysteine => Acetate + L-cystathionine + proton  (cytosol)
   Genes: 869688.5.5760.peg

21. 3-sulfolactate bisulfite-lyase
   3-Sulfolactate <=> proton + Pyruvate + Sulfite  (cytosol)
   Genes: EC23916_RS10850 or WP_001237796.1

22. 3-Mercaptopyruvate:Cyanide Sulfurtransferase, EC 2.8.1.2
   3-mercaptopyruvate + Sulfite => Pyruvate + thiosulfate(2-)  (cytosol)
   Genes: EC23916_RS13670 or WP_000951213.1

23. S-adenosyl-L-methionine:S-adenosyl-L-methionine 3-amino-3-carboxypropyltransferase
   3 S-Adenosyl-L-methionine <=> 3 5-Methylthioadenosine + 4 proton + Nicotianamine  (cytosol)
   Genes: EC23916_RS14085

24. 3-Mercaptolactate:NAD+ Oxidoreductase, EC 1.1.1.27
   3-Mercaptolactate + Nicotinamide adenine dinucleotide <=> proton + 3-mercaptopyruvate + Nicotinamide adenine dinucleotide - reduced  (cytosol)
   Genes: EC23916_RS26905

25. 3-Mercaptopyruvate Sulfurtransferase, EC 2.8.1.2
   hydrogen cyanide + 3-mercaptopyruvate => proton + Pyruvate + thiocyanate  (cytosol)
   Genes: EC23916_RS13670 or WP_000951213.1

26. RE3009C
   Phosphoadenosine phosphosulfate + Reduced thioredoxin => 2 proton + adenosine 3,5-bismonophosphate(4-) + Sulfite + Oxidized thioredoxin  (cytosol)
   Genes: (EC23916_RS16675 and unknown gene) or (WP_000213028.1 or WP_000526503.1)

27. Serine acetyltransferase (EC 2.3.1.30)
   Acetyl-CoA + L-serine => O-Acetyl-L-serine + Coenzyme A  (cytosol)
   Genes: 869688.5.1333_4.peg or 869688.5.5162_1.peg

28. 2-keto-4-methylthiobutyrate transamination, EC 2.6.1.5, 2.6.1.57
   2-keto-4-methylthiobutyrate + L-glutamate => 2-Oxoglutarate + L-methionine  (cytosol)
   Genes: EC23916_RS22570

29. L-Serine Ammonia-Lyase Ec:4.3.1.17
   L-serine => Ammonium + Pyruvate  (cytosol)
   Genes: WP_000624298.1 or ((EC23916_RS16855 or EC23916_RS11725 or EC23916_RS24340) and (EC23916_RS11725 or EC23916_RS24340 or EC23916_RS16855))

Genes: EC23916_RS29375, WP_000891621.1, EC23916_RS06330, WP_001286597.1, EC23916_RS10345, EC23916_RS14085, EC23916_RS05110, 869688.5.2694_5.peg, 869688.5.2704_7.peg, EC23916_RS13670, WP_000951213.1, 869688.5.1647.peg, EC23916_RS26905, EC23916_RS17645, 869688.5.5760.peg, EC23916_RS00425, 869688.5.1655.peg, EC23916_RS09900, 869688.5.5645_18.peg, EC23916_RS16675, WP_000213028.1, WP_000526503.1, EC23916_RS16265, WP_001130211.1, 869688.5.1333_4.peg, 869688.5.5162_1.peg, EC23916_RS29940, WP_001295694.1, EC23916_RS10850, WP_001237796.1, EC23916_RS22570, WP_000624298.1, EC23916_RS16855, EC23916_RS11725, EC23916_RS24340